AGORA2 Coprococcus nov ERR2230098: Heme synthesis
Organism: Coprococcus nov ERR2230098
4 reactions and 4 genes.

1. Coproporphyrinogen Oxidase (O2 Required), EC 1.3.3.3
   Coproporphyrinogen III + 2 proton + O2 → 2 Carbon dioxide + 2 Water + Protoporphyrinogen IX  (cytosol)
   Genes: ERR2230098.contigs.RAST.CDS.1438

2. glutamate-1-semialdehyde aminotransferase, EC 5.4.3.8
   L-Glutamate 1-semialdehyde ⇌ 5-Amino-4-oxopentanoate  (cytosol)
   Genes: ERR2230098.contigs.RAST.CDS.1661

3. Porphobilinogen Synthase, EC 4.2.1.24
   2 5-Amino-4-oxopentanoate → 2 Water + proton + Porphobilinogen  (cytosol)
   Genes: ERR2230098.contigs.RAST.CDS.1662

4. Hydroxymethylbilane Synthase, EC 2.5.1.61, 4.3.1.8
   Water + 4 Porphobilinogen → Hydroxymethylbilane + 4 Ammonium  (cytosol)
   Genes: ERR2230098.contigs.RAST.CDS.1663

Genes: ERR2230098.contigs.RAST.CDS.1438, ERR2230098.contigs.RAST.CDS.1661, ERR2230098.contigs.RAST.CDS.1663, ERR2230098.contigs.RAST.CDS.1662